AGORA2 Streptococcus agalactiae LMG 15092: Glutathione metabolism
Organism: Streptococcus agalactiae LMG 15092
5 reactions and 7 genes.

1. Alanyl Aminopeptidase (Cys-Gly), EC 3.4.11.1, 3.4.11.2, 3.4.11.23, 3.4.13.-, 3.4.13.18
   L-cysteinylglycine + H2O → L-cysteine + Glycine  (cytosol)
   Genes: (SAG0088_RS113210 or QOR44_RS04050 [WP_000631567.1]) or SAG0088_RS111925 or SAG0088_RS115925

2. Gamma-Glutamylcysteine Synthetase, EC 6.3.2.2
   ATP + L-cysteine + L-glutamate → ADP + gamma-L-Glutamyl-L-cysteine + H+ + phosphate  (cytosol)
   Genes: SAG0088_RS116695

3. Glutathione Synthetase, EC 6.3.2.3
   ATP + gamma-L-Glutamyl-L-cysteine + Glycine → ADP + Reduced glutathione + H+ + phosphate  (cytosol)
   Genes: SAG0088_RS116695

4. glutathione disulfide reductase, EC 1.8.1.7
   2 Reduced glutathione + NADP+ ⇌ Oxidized glutathione + H+ + NADPH  (cytosol)
   Genes: SAG0088_RS113585

5. trypanothione:hydroperoxide oxidoreductase
   N1,N8-Bis(glutathionyl)spermidine + Hydroperoxide ⇌ H2O + ROH + Trypanothione disulfide  (cytosol)
   Genes: ahpC [WP_000060538.1]